One subsystem of KBase model GCF_000510265.1, a genome-scale metabolic model of Candidatus Endolissoclinum faulkneri L5: 15 reactions and 2 genes.
The model file names no subsystems; reactions are grouped by the subsystem or pathway that their identifiers have in BiGG, VMH, KEGG or MetaCyc, so a group may be only a fragment of its pathway.

- Oxaloacetate + Pretyrosine <=> L-Aspartate + Prephenate in the cytosol. L-arogenate:2-oxoglutarate aminotransferase (EC 2.6.1.57, 2.6.1.78), encoded by P856_RS02090.
- NAD + Prephenate => NADH + CO2 + p-hydroxyphenylpyruvate in the cytosol. Prephenate:NAD+ oxidoreductase(decarboxylating) (EC 1.3.1.12), no gene assigned.
- H+ + Pretyrosine => H2O + CO2 + L-Phenylalanine in the cytosol. L-arogenate hydro-lyase (decarboxylating; L-phenylalanine-forming) (EC 4.2.1.51, 4.2.1.91), no gene assigned.
- Anthranilate + PRPP => PPi + H+ + N-5-phosphoribosyl-anthranilate in the cytosol. N-(5-Phospho-D-ribosyl)anthranilate:pyrophosphate phosphoribosyl-transferase (EC 2.4.2.18), no gene assigned.
- N-5-phosphoribosyl-anthranilate => 1-(2-carboxyphenylamino)-1-deoxyribulose 5-phosphate in the cytosol. N-(5-Phospho-beta-D-ribosyl)anthranilate ketol-isomerase (EC 5.3.1.24), no gene assigned.
- H+ + 1-(2-carboxyphenylamino)-1-deoxyribulose 5-phosphate => H2O + CO2 + Indoleglycerol phosphate in the cytosol. 1-(2-Carboxyphenylamino)-1-deoxy-D-ribulose-5-phosphate carboxy-lyase(cyclizing) (EC 4.1.1.48), no gene assigned.
- H2O + Phosphoenolpyruvate + D-Erythrose4-phosphate => Phosphate + DAHP in the cytosol. Phosphoenolpyruvate:D-erythrose-4-phosphate C-(1-carboxyvinyl)transferase (phosphate hydrolysing, 2-carboxy-2-oxoethyl-forming) (EC 2.5.1.54, 4.1.2.15), no gene assigned.
- DAHP => Phosphate + 5-Dehydroquinate in the cytosol. 2-Dehydro-3-deoxy-D-arabino-heptonate 7-phosphate phosphate-lyase (cyclyzing) (EC 4.2.3.4), no gene assigned.
- 5-Dehydroquinate => H2O + 3-Dehydroshikimate in the cytosol. 3-Dehydroquinate hydro-lyase (EC 4.2.1.10), no gene assigned.
- NADPH + H+ + 3-Dehydroshikimate => NADP + Shikimate in the cytosol. Shikimate:NADP+ 3-oxidoreductase (EC 1.1.1.25, 1.1.1.282), no gene assigned.
- ATP + Shikimate => ADP + H+ + 3-phosphoshikimate in the cytosol. ATP:shikimate 3-phosphotransferase (EC 2.7.1.71), no gene assigned.
- Phosphoenolpyruvate + 3-phosphoshikimate <=> Phosphate + 5-O--1-Carboxyvinyl-3-phosphoshikimate in the cytosol. Phosphoenolpyruvate:3-phosphoshikimate 5-O-(1-carboxyvinyl)-transferase (EC 2.5.1.19), encoded by P856_RS03745.
- 5-O--1-Carboxyvinyl-3-phosphoshikimate => Phosphate + Chorismate in the cytosol. 5-O-(1-Carboxyvinyl)-3-phosphoshikimate phosphate-lyase (chorismate-forming) (EC 4.2.3.5), no gene assigned.
- Chorismate => Prephenate in the cytosol. Chorismate pyruvatemutase (EC 5.4.99.5), no gene assigned.
- 3-Dehydroshikimate => H2O + Protocatechuate in the cytosol. 3-Dehydroshikimate hydro-lyase (EC 4.2.1.118), no gene assigned.

Genes: P856_RS02090, P856_RS03745

Subsystem: Phenylalanine, tyrosine and tryptophan biosynthesis